One subsystem of MYb174 (Mvgnu/glyclact), a genome-scale metabolic model of an organism or community that the file does not name: 4 reactions and 3 genes.
The model file names no subsystems; reactions are grouped by the subsystem or pathway that their identifiers have in BiGG, VMH, KEGG or MetaCyc, so a group may be only a fragment of its pathway.

1. A6PAG
   ATP + D-Galactose → ADP + D-Galactose 6-phosphate + H+  (cytosol)

2. D Fructose 1 phosphate D glyceraldehyde 3 phosphate lyase, EC 4.1.2.13
   D-Fructose 1-phosphate ⇌ Dihydroxyacetone phosphate + D-Glyceraldehyde  (cytosol)
   Genes: ELFHFFJB_01579
   Rhea 30851, 30852; KEGG R02568; MetaNetX MNXR99460

3. L-rhamnose transport via proton symport
   H+ [extracellular space] + L-Rhamnose [extracellular space] → H+ [cytosol] + L-Rhamnose [cytosol]
   Genes: ELFHFFJB_00148
   Rhea 29947, 29948; MetaNetX MNXR104041

4. D sorbitol dehydrogenase  D fructose producing, EC 1.1.1.14, 1.1.1.15
   Nicotinamide adenine dinucleotide + D-Sorbitol → D-Fructose + H+ + Nicotinamide adenine dinucleotide - reduced  (cytosol)
   Genes: ELFHFFJB_01848
   Rhea 33031, 33032; KEGG R00875; MetaNetX MNXR104283

Subsystem: Fructose and mannose metabolism